Path2Models BMID000000142326: Lysine biosynthesis
Organism: Natronococcus occultus SP4
15 reactions and 15 genes.
The model assigns no subsystems; reactions are grouped by the KEGG pathway of their KEGG reaction, so a group may be only a fragment of its pathway. Arrows are two-way because the pipeline did not curate directions.

- ATP + L-aspartate(1-) ⇌ 4-phosphonato-L-aspartic acid(2-) + ADP in the intracellular. ATP:L-aspartate 4-phosphotransferase (EC 2.7.2.4), encoded by NATOC_RS00030 [Natoc_0006].
- H(+) + 4-phosphonato-L-aspartic acid(2-) + NADPH ⇌ L-aspartate 4-semialdehyde + NADP(+) + phosphate in the intracellular. L-Aspartate-4-semialdehyde:NADP+ oxidoreductase (phosphorylating) (EC 1.2.1.11), encoded by asd [Natoc_3830].
- H(+) + NADH(2-) + L-aspartate 4-semialdehyde ⇌ L-homoserine zwitterion + NAD(+) in the intracellular. L-Homoserine:NAD+ oxidoreductase (EC 1.1.1.3), encoded by NATOC_RS10185 [Natoc_2126].
- H(+) + L-aspartate 4-semialdehyde + NADPH ⇌ L-homoserine zwitterion + NADP(+) in the intracellular. L-homoserine:NADP+ oxidoreductase (EC 1.1.1.3), encoded by NATOC_RS10185 [Natoc_2126].
- H(+) + LysW-gamma-L-alpha-aminoadipyl 6-phosphate + NADPH ⇌ 2 H(+) + LysW-gamma-L-alpha-aminoadipate 6-semialdehyde + NADP(+) + phosphate in the intracellular. LysW-gamma-L-alpha-aminoadipate 6-semialdehyde:NADP+ 6-oxidoreductase (phosphorylating) (EC 1.2.1.-), encoded by argC [Natoc_0149].
- H(+) + LysW-gamma-L-lysine + 2-oxoglutarate ⇌ LysW-gamma-L-alpha-aminoadipate 6-semialdehyde + L-glutamate in the intracellular. LysW-gamma-L-lysine:2-oxoglutarate 6-aminotransferase (EC 2.6.1.-), encoded by NATOC_RS00725 [Natoc_0151].
- H(+) + NADPH + (S)-2,3-dihydrodipicolinate ⇌ (S)-2,3,4,5-tetrahydrodipicolinate(2-) + NADP(+) in the intracellular. 2,3,4,5-Tetrahydrodipicolinate:NADP+ oxidoreductase (EC 1.3.1.26), encoded by dapB [Natoc_0722].
- H(+) + NADH(2-) + (S)-2,3-dihydrodipicolinate ⇌ (S)-2,3,4,5-tetrahydrodipicolinate(2-) + NAD(+) in the intracellular. 2,3,4,5-Tetrahydrodipicolinate:NAD+ oxidoreductase (EC 1.3.1.26), encoded by dapB [Natoc_0722].
- H2O + (S)-2,3,4,5-tetrahydrodipicolinate(2-) + succinyl-CoA(5-) ⇌ CoA + L-2-succinylamino-6-oxoheptanedioate(3-) in the intracellular. Succinyl-CoA:2,3,4,5-tetrahydropyridine-2,6-dicarboxylate N-succinyltransferase (EC 2.3.1.117), encoded by NATOC_RS03485 [Natoc_0723].
- pyruvate + L-aspartate 4-semialdehyde ⇌ H(+) + H2O + (4S)-4-hydroxy-2,3,4,5-tetrahydro-(2S)-dipicolinate in the intracellular. L-aspartate-4-semialdehyde hydro-lyase [adding pyruvate and cyclizing; (2S,4S)-4-hydroxy-2,3,4,5-tetrahydrodipicolinate-forming] (EC 4.3.3.-, 4.3.3.7), encoded by dapA [Natoc_0721] or NATOC_RS07470 [Natoc_1564].
- H(+) + LysW-gamma-L-lysine + H2O ⇌ alpha-Aminoadipate carrier protein LysW + L-lysinium(1+) in the intracellular. LysW-gamma-L-lysine carboxypeptidase, encoded by NATOC_RS00730 [Natoc_0152].
- alpha-Aminoadipate carrier protein LysW + L-2-aminoadipate + ATP ⇌ LysW-gamma-L-alpha-aminoadipate + ADP + phosphate in the intracellular. LysW:L-2-aminoadipate ligase (ADP-forming) (EC 6.3.2.-), encoded by lysX [Natoc_0148].
- H(+) + LysW-gamma-L-alpha-aminoadipate + ATP ⇌ LysW-gamma-L-alpha-aminoadipyl 6-phosphate + ADP in the intracellular. ATP:LysW-gamma-L-alpha-aminoadipate 6-phosphotransferase (EC 2.7.2.-), encoded by NATOC_RS00720 [Natoc_0150].
- H(+) + meso-2,6-diaminopimelic acid dizwitterion ⇌ CO(2) + L-lysinium(1+) in the intracellular. meso-2,6-diaminoheptanedioate carboxy-lyase (L-lysine-forming) (EC 4.1.1.20), encoded by lysA [Natoc_0763].
- H2O + but-1-ene-1,2,4-tricarboxylate ⇌ (2R)-homocitrate in the intracellular. 2-Hydroxybutane-1,2,4-tricarboxylate hydro-lyase (EC 4.2.1.114, 4.2.1.36, 4.2.1.79), encoded by acnA [Natoc_1554] or NATOC_RS11025 [Natoc_2308].